Pathway: Nitrogen cycle - Heyndrickxia coagulans 36D1
KEGG pathway bag01310
Organism: Heyndrickxia coagulans 36D1 (Prokaryotes > Bacteria > Bacilli > Heyndrickxia)
Derived from the reference map by orthology, which does not show that the pathway is active here.
Class: Pathway map

Dissimilatory nitrate reduction, nitrate => ammonia (module M00530, partly present):
1) Nitrate => Nitrite. Nitrite + Acceptor + H2O <=> Nitrate + Reduced acceptor (R00798, EC 1.7.99.-). Catalysed by nitrate reductase / nitrite oxidoreductase, alpha subunit: Bcoa_1851; nitrate reductase / nitrite oxidoreductase, beta subunit: Bcoa_1850; nitrate reductase gamma subunit: Bcoa_1848. Alternatively: Nitrate + Hydroquinone <=> Nitrite + Quinone + H2O (R09497, EC 1.7.5.1). Catalysed by nitrate reductase / nitrite oxidoreductase, alpha subunit: Bcoa_1851; nitrate reductase / nitrite oxidoreductase, beta subunit: Bcoa_1850; nitrate reductase gamma subunit: Bcoa_1848.
2) Nitrite => Ammonia. Reaction R00787 or R05712. No gene is listed for this step.
